One subsystem of model_Cparapsilosis_Clean (Jeong-Ih-Shin/polymicrobial-otitis-gem), a genome-scale metabolic model of an organism or community that the file does not name: 23 reactions and 21 genes.

- C00007_Oxygen + C00780_Serotonin ⇌ C05647_Formyl-5-hydroxykynurenamine in the cytoplasmic. Serotonin + Oxygen <=> Formyl-5-hydroxykynurenamine (EC 1.13.11.52), encoded by CPAR2_100040.
- C00078_L-Tryptophan + C00007_Oxygen → C02700_L-Formylkynurenine in the cytoplasmic. L-Tryptophan + Oxygen => L-Formylkynurenine (EC 1.13.11.52, 1.13.11.11), encoded by CPAR2_100040.
- C02700_L-Formylkynurenine + C00001 ⇌ C05653_Formylanthranilate + C00041_L-Alanine in the cytoplasmic. L-Formylkynurenine + H2O <=> Formylanthranilate + L-Alanine (EC 3.7.1.3), encoded by CPAR2_207220.
- C00328_L-Kynurenine + C00001 ⇌ C00108_Anthranilate + C00041_L-Alanine in the cytoplasmic. L-Kynurenine + H2O <=> Anthranilate + L-Alanine (EC 3.7.1.3), encoded by CPAR2_207220.
- C05653_Formylanthranilate + C00001 ⇌ C00058_Formate + C00108_Anthranilate in the cytoplasmic. Formylanthranilate + H2O <=> Formate + Anthranilate (EC 3.5.1.9), encoded by CPAR2_700520.
- C05648_5-Hydroxy-N-formylkynurenine + C00001 ⇌ C05651_5-Hydroxykynurenine + C00058_Formate in the cytoplasmic. 5-Hydroxy-N-formylkynurenine + H2O <=> 5-Hydroxykynurenine + Formate (EC 3.5.1.9), encoded by CPAR2_700520.
- C00001 + C02700_L-Formylkynurenine ⇌ C00328_L-Kynurenine + C00058_Formate in the cytoplasmic. H2O + L-Formylkynurenine <=> L-Kynurenine + Formate (EC 3.5.1.9), encoded by CPAR2_700520.
- C00328_L-Kynurenine + C00005_NADPH + C00007_Oxygen + C00080_H+ → C00006_NADP+ + C00001 + C03227_3-Hydroxy-L-kynurenine in the cytoplasmic. L-Kynurenine + Oxygen + NADPH + H+ => 3-Hydroxy-L-kynurenine + NADP+ + H2O (EC 1.14.13.9), encoded by CPAR2_504050.
- C03227_3-Hydroxy-L-kynurenine + C00001 → C00632_3-Hydroxyanthranilate + C00041_L-Alanine in the cytoplasmic. 3-Hydroxy-L-kynurenine + H2O => 3-Hydroxyanthranilate + L-Alanine (EC 3.7.1.3), encoded by CPAR2_207220.
- C00007_Oxygen + C00632_3-Hydroxyanthranilate → C04409_2-Amino-3-carboxymuconate semialdehyde in the cytoplasmic. 3-Hydroxyanthranilate + Oxygen => 2-Amino-3-carboxymuconate semialdehyde (EC 1.13.11.6), encoded by CPAR2_204460.
- C04409_2-Amino-3-carboxymuconate semialdehyde → C03722_Quinolinate + C00001 in the cytoplasmic. 2-Amino-3-carboxymuconate semialdehyde => Quinolinate + H2O, no gene assigned.
- C03024_[Reduced NADPH---hemoprotein reductase] + C00007_Oxygen + C01598_Melatonin + 2 C00080_H+ ⇌ C05643_6-Hydroxymelatonin + C00001 + C03161_[Oxidized NADPH---hemoprotein reductase] in the cytoplasmic. Melatonin + [Reduced NADPH---hemoprotein reductase] + Oxygen <=> 6-Hydroxymelatonin + [Oxidized NADPH---hemoprotein reductase] + H2O (EC 1.14.14.1), encoded by CPAR2_500140.
- C00078_L-Tryptophan + C00007_Oxygen + C00001 ⇌ C00014_Ammonia + C00027_Hydrogen peroxide + C00331_Indolepyruvate in the cytoplasmic. H2O + Oxygen + L-Tryptophan <=> Ammonia + Indolepyruvate + Hydrogen peroxide (EC 1.4.3.2), encoded by CPAR2_704320.
- C02938_3-Indoleacetonitrile + 2 C00001 ⇌ C00014_Ammonia + C00954_Indole-3-acetate in the cytoplasmic. 3-Indoleacetonitrile + 2 H2O <=> Indole-3-acetate + Ammonia (EC 3.5.5.1), encoded by CPAR2_303130.
- C00637_Indole-3-acetaldehyde + C00003_NAD+ + C00001 ⇌ C00004_NADH + C00954_Indole-3-acetate + C00080_H+ in the cytoplasmic. Indole-3-acetaldehyde + NAD+ + H2O <=> Indole-3-acetate + NADH + H+ (EC 1.2.1.3), encoded by CPAR2_109500 or CPAR2_702980 or CPAR2_203980.
- C00010_CoA + C00322_2-Oxoadipate + C00003_NAD+ ⇌ C00004_NADH + C00527_Glutaryl-CoA + C00080_H+ + C00011 in the cytoplasmic. 2-Oxoadipate + CoA + NAD+ <=> Glutaryl-CoA + CO2 + NADH + H+ (EC 2.3.1.61), no gene assigned.
- C00003_NAD+ + C05634_5-Hydroxyindoleacetaldehyde + C00001 ⇌ C00004_NADH + C05635_5-Hydroxyindoleacetate + C00080_H+ in the cytoplasmic. 5-Hydroxyindoleacetaldehyde + NAD+ + H2O <=> 5-Hydroxyindoleacetate + H+ + NADH (EC 1.2.1.3), encoded by CPAR2_702980 or CPAR2_203980 or CPAR2_109500.
- C00331_Indolepyruvate → C00637_Indole-3-acetaldehyde + C00011 in the cytoplasmic. Indolepyruvate => Indole-3-acetaldehyde + CO2 (EC 4.1.1.74, 4.1.1.43), encoded by CPAR2_203270 or CPAR2_203270.
- C02693_(Indol-3-yl)acetamide + C00001 → C00014_Ammonia + C00954_Indole-3-acetate in the cytoplasmic. (Indol-3-yl)acetamide + H2O => Indole-3-acetate + Ammonia (EC 3.5.1.4), encoded by CPAR2_703570 or CPAR2_703580 or CPAR2_703590.
- C00026_2-Oxoglutarate + C03227_3-Hydroxy-L-kynurenine ⇌ C05645_4-(2-Amino-3-hydroxyphenyl)-2,4-dioxobutanoate + C00025_L-Glutamate in the cytoplasmic. 3-Hydroxy-L-kynurenine + 2-Oxoglutarate <=> 4-(2-Amino-3-hydroxyphenyl)-2,4-dioxobutanoate + L-Glutamate (EC 2.6.1.7), encoded by CPAR2_500520 or CPAR2_210710.
- 2 C00024_Acetyl-CoA ⇌ C00010_CoA + C00332_Acetoacetyl-CoA in the cytoplasmic. 2 Acetyl-CoA <=> CoA + Acetoacetyl-CoA (EC 2.3.1.9, 2.3.1.16), encoded by CPAR2_800020 or CPAR2_212810 or CPAR2_503690 or CPAR2_212970.
- C00007_Oxygen + C01598_Melatonin ⇌ C05642_Formyl-N-acetyl-5-methoxykynurenamine in the cytoplasmic. Melatonin + Oxygen <=> Formyl-N-acetyl-5-methoxykynurenamine (EC 1.13.11.52), encoded by CPAR2_100040.
- C00007_Oxygen + C00643_5-Hydroxy-L-tryptophan ⇌ C05648_5-Hydroxy-N-formylkynurenine in the cytoplasmic. 5-Hydroxy-L-tryptophan + Oxygen <=> 5-Hydroxy-N-formylkynurenine (EC 1.13.11.52), encoded by CPAR2_100040.

Genes: CPAR2_207220, CPAR2_504050, CPAR2_700520, CPAR2_500140, CPAR2_203270, CPAR2_704320, CPAR2_204460, CPAR2_703570, CPAR2_703580, CPAR2_703590, CPAR2_303130, CPAR2_100040, CPAR2_500520, CPAR2_210710, CPAR2_800020, CPAR2_212810, CPAR2_503690, CPAR2_212970, CPAR2_109500, CPAR2_702980, CPAR2_203980

Subsystem: Tryptophan metabolism